# Cardiolipin Biosynthesis CL(a-13:0/a-17:0/a-17:0/a-13:0)[rac] (SMP0418737)

Organism: Mus musculus
Category: Metabolite Pathway / Metabolic

## Reactions among these elements
1. Dihydroxyacetone phosphate + NADH => Glycerol 3-phosphate + NAD; catalysed by Glycerol-3-phosphate dehydrogenase [NAD(+)], cytoplasmic (Gpd1)
2. Anteisotridecanoyl-CoA + Glycerol 3-phosphate => Coenzyme A + LysoPA(a-13:0/0:0); catalysed by Glycerol-3-phosphate acyltransferase
3. LysoPA(a-13:0/0:0) + Anteisoheptadecanoyl-CoA => PA(a-13:0/a-17:0) + Coenzyme A; catalysed by 1-Acyl-sn-glycerol-3-phosphate acyltransferase epsilon
4. Cytidine triphosphate + PA(a-13:0/a-17:0) => Pyrophosphate + CDP-DG(a-13:0/a-17:0); catalysed by Phosphatidate cytidylyltransferase 2
5. CDP-DG(a-13:0/a-17:0) + Glycerol 3-phosphate => PGP(a-13:0/a-17:0) + Cytidine monophosphate; catalysed by CDP-diacylglycerol--glycerol-3-phosphate 3-phosphatidyltransferase, mitochondrial

## Proteins
Glycerol-3-phosphate dehydrogenase [NAD(+)], cytoplasmic (Gpd1, P13707); Glycerol-3-phosphate dehydrogenase [NAD(+)], cytoplasmic (Gpd1, Q5DTS5); 1-Acyl-sn-glycerol-3-phosphate acyltransferase epsilon (Agpat5, Q9D1E8); 1-acyl-sn-glycerol-3-phosphate acyltransferase epsilon (Agpat5, Q8CGN6); Phosphatidate cytidylyltransferase 2 (Cds2, Q99L43); Phosphatidate cytidylyltransferase 2 (Cds2, Q6NSU1); CDP-diacylglycerol--glycerol-3-phosphate 3-phosphatidyltransferase, mitochondrial (Pgs1, Q8BHF7); CDP-diacylglycerol--glycerol-3-phosphate 3-phosphatidyltransferase, mitochondrial (Pgs1, Q8R4R7); Phosphatidylglycerophosphatase and protein-tyrosine phosphatase 1 (Ptpmt1, Q66GT5); Phosphatidylglycerophosphatase and protein-tyrosine phosphatase 1 (Ptpmt1, Q9D622); Glycerol-3-phosphate acyltransferase; Cardiolipin synthase

## Genes in the diagram
Gpam, Crls1

## Metabolites
Anteisoheptadecanoyl-CoA; Anteisotridecanoyl-CoA; CDP-DG(a-13:0/a-17:0); CDP-DG(a-17:0/a-13:0); Coenzyme A; Cytidine monophosphate; Cytidine triphosphate; Dihydroxyacetone phosphate; Glycerol 3-phosphate; Hydrogen Ion; LysoPA(a-13:0/0:0); NAD; NADH; PA(a-13:0/a-17:0); PG(16:0/16:0); PGP(a-13:0/a-17:0); Phosphate; Pyrophosphate; Water

## Summary
Cardiolipin (CL) is an important component of the inner mitochondrial membrane where it constitutes about 20% of the total lipid composition. It is essential for the optimal function of numerous enzymes that are involved in mitochondrial energy metabolism (Wikipedia). Cardiolipin biosynthesis occurs mainly in the mitochondria, but there also exists an alternative synthesis route for CDP-diacylglycerol that takes place in the endoplasmic reticulum. This second route may supplement this pathway. All membrane-localized enzymes are coloured dark green in the image. First, dihydroxyacetone phosphate (or glycerone phosphate) from glycolysis is used by the cytosolic enzyme glycerol-3-phosphate dehydrogenase [NAD(+)] to synthesize sn-glycerol 3-phosphate. Second, the mitochondrial outer membrane enzyme glycerol-3-phosphate acyltransferase esterifies an acyl-group to the sn-1 position of sn-glycerol 3-phosphate to form 1-acyl-sn-glycerol 3-phosphate (lysophosphatidic acid or LPA). Third, the enzyme 1-acyl-sn-glycerol-3-phosphate acyltransferase converts LPA into phosphatidic acid (PA or 1,2-diacyl-sn-glycerol 3-phosphate) by esterifying an acyl-group to the sn-2 position of the glycerol backbone. PA is then transferred to the inner mitochondrial membrane to continue cardiolipin synthesis. Fourth, magnesium-dependent phosphatidate cytidylyltransferase catalyzes the conversion of PA into CDP-diacylglycerol. Fifth, CDP-diacylglycerol--glycerol-3-phosphate 3-phosphatidyltransferase synthesizes phosphatidylglycerophosphate (PGP). Sixth, phosphatidylglycerophosphatase and protein-tyrosine phosphatase dephosphorylates PGP to form phosphatidylglycerol (PG). Last, cardiolipin synthase catalyzes the synthesis of cardiolipin by transferring a phosphatidyl group from a second CDP-diacylglycerol to PG. It requires a divalent metal cation cofactor.

## References
PMID 3027100, PMID 3755721, PMID 3015943, PMID 1721057, PMID 16682971, PMID 16141072